One subsystem of AGORA2 Escherichia coli KTE14, a genome-scale metabolic model of Escherichia coli KTE14, version 2.01: 15 reactions and 24 genes.

reaction | equation | compartment | EC | gene rule | PMID
Erythrose 4-phosphate dehydrogenase | D-Erythrose 4-phosphate + H2O + NAD+ <-> 4-Phospho-D-erythronate + 2 H+ + NADH | cytosol | 1.2.1.72 | (WCS_RS01140 or WCS_RS01145 or WCS_RS01150 or WCS_RS22525) or (WCS_RS16280 or WP_000218480.1) | -
Erythronate 4-phosphate (4per) dehydrogenase | 4-Phospho-D-erythronate + NAD+ <-> H+ + NADH + 2-Oxo-3-hydroxy-4-phosphobutanoate | cytosol | 1.1.1.290 | 1169333.3.2806_3.peg | -
O-Phospho-4-hydroxy-L-threonine:2-oxoglutarate aminotransferase | L-glutamate + 2-Oxo-3-hydroxy-4-phosphobutanoate <-> 2-Oxoglutarate + O-Phospho-4-hydroxy-L-threonine | cytosol | 2.6.1.52 | 1169333.3.850.peg | -
4-Hydroxy-L-threonine synthase | H2O + O-Phospho-4-hydroxy-L-threonine -> 4-Hydroxy-L-threonine + phosphate | cytosol | 4.2.3.1 | WCS_RS08620 or WP_016232446.1 | -
NAD-dependent threonine 4-phosphate dehydrogenase | NAD+ + O-Phospho-4-hydroxy-L-threonine <-> 2-Amino-3-oxo-4-phosphonooxybutyrate + H+ + NADH | cytosol | 1.1.1.262 | 1169333.3.5139_6.peg | -
4-hydroxythreonine-4-phosphate dehydrogenase | 2-Amino-3-oxo-4-phosphonooxybutyrate + H+ -> 3-Amino-2-oxopropyl phosphate + CO2 | cytosol | 1.1.1.262 | WP_000241277.1 or WCS_RS08400 | -
pyridoxine 5-phosphate synthase | 3-Amino-2-oxopropyl phosphate + 1-deoxy-D-xylulose 5-phosphate -> 2 H2O + H+ + Pyridoxine 5-phosphate + phosphate | cytosol | 2.6.99.2 | 1169333.3.3096.peg | -
Pyridoxine 5-Phosphate Oxidase | O2 + Pyridoxine 5-phosphate -> Hydrogen peroxide + Pyridoxal 5-phosphate | cytosol | 1.4.3.5 | 1169333.3.1947.peg | -
Pyridoxal 5-Phosphate Phosphatase | H2O + Pyridoxal 5-phosphate -> phosphate + Pyridoxal | cytosol | 3.1.3.74 | 1169333.3.601_16.peg | -
Pyridoxal Kinase | ATP + Pyridoxal -> ADP + H+ + Pyridoxal 5-phosphate | cytosol | 2.7.1.35 | 1169333.3.1945_11.peg or 1169333.3.2943_11.peg | -
pyridoxine 5-phosphate oxidase (anaerboic | NAD+ + Pyridoxine 5-phosphate -> H+ + NADH + Pyridoxal 5-phosphate | cytosol | 1.4.3.5 | - | -
4-(phosphonooxy)threonine:NAD oxidoreductase | NAD+ + O-Phospho-4-hydroxy-L-threonine <-> 3-Amino-2-oxopropyl phosphate + CO2 + NADH | cytosol | - | WP_000241277.1 or WCS_RS08400 | -
Pyridoxamine Kinase | ATP + Pyridoxamine -> ADP + H+ + Pyridoxamine 5-phosphate | cytosol | 2.7.1.35 | (WP_000789751.1 or WCS_RS23230 or WCS_RS18600) or (WP_000241660.1 or WCS_RS08625) | -
Pyridoxamine 5-Phosphate Oxidase | H2O + O2 + Pyridoxamine 5-phosphate -> Hydrogen peroxide + Ammonium + Pyridoxal 5-phosphate | cytosol | 1.4.3.5 | WCS_RS23220 | -
Pyridoxine Kinase | ATP + Pyridoxine -> ADP + H+ + Pyridoxine 5-phosphate | cytosol | 2.7.1.35 | (WCS_RS18600 or WP_000789751.1 or WCS_RS23230) or (WP_000241660.1 or WCS_RS08625) | -

Subsystem: Vitamin B6 metabolism